KBase model GCF_000196535.1: genome-scale metabolic model of Mobiluncus curtisii ATCC 43063

The model has 850 reactions, 813 metabolites and 485 genes. Metabolites by compartment: cytosol 748, extracellular space 65.
The model file names no subsystems; reactions are grouped by the subsystem or pathway that their identifiers have in BiGG, VMH, KEGG or MetaCyc, so a group may be only a fragment of its pathway.

Subsystems (reactions, genes):
- Reactions with no subsystem: 187, 141
- Glycerophospholipid metabolism: 73, 10
- Exchange and demand reactions: 67, 0
- Transport: 49, 29
- Purine metabolism: 37, 29
- Pyrimidine metabolism: 24, 21
- Porphyrin and chlorophyll metabolism: 20, 12
- Arginine and proline metabolism: 16, 9
- Transport, Inner Membrane: 16, 20
- Phenylalanine, tyrosine and tryptophan biosynthesis: 16, 8
- Oxidative Phosphorylation: 15, 24
- Ubiquinone and other terpenoid-quinone biosynthesis: 14, 7
- Glycine, serine and threonine metabolism: 14, 13
- Glycolysis / Gluconeogenesis: 13, 14
- Cysteine and methionine metabolism: 12, 8
- Terpenoid backbone biosynthesis: 12, 6
- Alanine, aspartate and glutamate metabolism: 12, 12
- Folate biosynthesis: 11, 4
- Pantothenate and CoA biosynthesis: 11, 9
- Histidine metabolism: 11, 11
- Amino sugar and nucleotide sugar metabolism: 11, 13
- Citrate cycle (TCA cycle): 10, 8
- Nicotinate and nicotinamide metabolism: 10, 13
- Pentose phosphate pathway: 10, 10
- Riboflavin metabolism: 9, 1
- Galactose metabolism: 9, 6
- Valine, leucine and isoleucine biosynthesis: 8, 6
- Peptidoglycan biosynthesis: 7, 5
- Inorganic Ion Transport and Metabolism: 7, 9
- One carbon pool by folate: 7, 4
- Valine, leucine and isoleucine degradation: 6, 2
- Lysine biosynthesis: 6, 2
- Pentose and glucuronate interconversions: 5, 6
- Starch and sucrose metabolism: 5, 3
- Cofactor and Prosthetic Group Biosynthesis: 5, 2
- Thiamine metabolism: 5, 2
- Streptomycin biosynthesis: 4, 4
- Vitamin B6 metabolism: 4, 5
- Glyoxylate and dicarboxylate metabolism: 4, 4
- Propanoate metabolism: 3, 4
- L-idonate degradation: 3, 2
- Nitrogen metabolism: 3, 1
- D-Glutamine and D-glutamate metabolism: 3, 3
- Fatty acid biosynthesis: 3, 3
- Pyruvate metabolism: 3, 5
- Glycerolipid metabolism: 3, 4
- beta-Alanine metabolism: 3, 2
- glycerol-3-phosphate to cytochrome bo oxidase electron transfer: 2, 2
- Alternate Carbon Metabolism: 2, 3
- Transport, extracellular: 2, 1
- Taurine and hypotaurine metabolism: 2, 2
- Transport, Vacuolar: 2, 1
- Carbon fixation in photosynthetic organisms: 2, 4
- superpathway of chorismate metabolism: 2, 1
- Methane metabolism: 2, 1
- Citric Acid Cycle: 2, 2
- Fructose and mannose metabolism: 2, 2
- Glutathione metabolism: 2, 4
- D-Alanine metabolism: 2, 1
- aerobic respiration I (cytochrome c): 2, 4
- long-chain fatty acid activation: 2, 3
- Ascorbate and aldarate metabolism: 2, 0
- S-adenosyl-L-methionine cycle I: 1, 1
- (aminomethyl)phosphonate degradation: 1, 1
- Cysteine Metabolism: 1, 1
- Purine and Pyrimidine Biosynthesis: 1, 1
- Teichoic acid biosynthesis: 1, 1
- Peptidoglycan Metabolism: 1, 2
- superoxide radicals degradation: 1, 1
- Lysine degradation: 1, 0
- Oxidoreduction of electron transfer metabolites: 1, 14
- glycerol degradation V: 1, 1
- heterolactic fermentation: 1, 1
- ATP biosynthesis: 1, 5
- Butanoate metabolism: 1, 3
- ophiobolin F biosynthesis: 1, 1
- enterobacterial common antigen biosynthesis: 1, 1
- Quinone Biosynthesis: 1, 1
- Carbon fixation pathways in prokaryotes: 1, 2
- superpathway of cytosolic glycolysis (plants), pyruvate dehydrogenase and TCA cycle: 1, 1
- Channel-type facilitator: 1, 5
- Nucleotide Metabolism: 1, 1
- superpathway of histidine, purine, and pyrimidine biosynthesis: 1, 1
- superpathway of purine nucleotides de novo biosynthesis II: 1, 1
- Fatty acid activation: 1, 3
- Phenylalanine metabolism: 1, 1
- L-lysine biosynthesis I: 1, 0
- poly(ribitol phosphate) wall teichoic acid biosynthesis I (B. subtilis): 1, 0
- L-leucine degradation I: 1, 0
- Fatty acid synthesis: 1, 0
- Threonine and Lysine Metabolism: 1, 0
- Valine, leucine, and isoleucine metabolism: 1, 0
- L-isoleucine degradation I: 1, 0
- Toluene degradation: 1, 0
- Fatty Acid Degradation: 1, 0
- Alanine and Aspartate Metabolism: 1, 0

Biomass reaction GramPositiveBiomass auto biomass: 41.2914 ATP + 0.00793966 NAD + 0.00793966 NADP + 0.00793966 CoA + 0.00793966 FAD + 0.00793966 Pyridoxal phosphate + 0.00793966 S-Adenosyl-L-methionine + 0.261005 L-Glutamate + 0.00793966 Heme + 0.00793966 Mn2+ + 0.409331 Glycine + 0.00793966 Zn2+ + 0.267561 L-Alanine + 0.0424026 GTP + 0.323695 L-Lysine + 0.148326 L-Aspartate + 0.00793966 GSH + 0.00793966 Sulfate + 0.193398 L-Arginine + 0.0261242 CTP + 0.261005 L-Glutamine + 0.216753 L-Serine + 0.00793966 TPP + 0.00793966 Cu2+ + 0.113498 L-Methionine + 0.0282247 UTP + 0.00793966 Ca2+ + 0.0544956 L-Tryptophan + 0.176189 L-Phenylalanine + 41.257 H+ + 0.11104 L-Tyrosine + 0.056954 L-Cysteine + 0.00793966 Tetrahydrofolate + 0.00793966 Cl- + 0.34746 L-Leucine + 0.0119849 dATP + 0.00793966 Putrescine + 0.0819482 L-Histidine + 0.161028 L-Proline + 0.148326 L-Asparagine + 0.00793966 Co2+ + 0.307716 L-Valine + 0.186842 L-Threonine + 0.00793966 Calomide + 0.00793966 10-Formyltetrahydrofolate + 0.00793966 K+ + 0.00793966 Riboflavin + 0.014887 dGTP + 0.00793966 Mg + 0.00793966 Spermidine + 0.270429 L-Isoleucine + 0.00793966 5-Methyltetrahydrofolate + 0.014887 dCTP + 0.0119849 TTP + 0.00793966 Siroheme + 0.00180606 Bactoprenyl diphosphate + 0.00793966 Fe2+ + 0.00793966 fe3 + 0.00180606 tcam + 0.00793966 ACP + 0.00793966 2-Demethylmenaquinone 8 + 0.00793966 Menaquinone 8 + 0.00858713 phosphatidylethanolamine dioctadecanoyl + 0.00858713 Phosphatidylglycerol dioctadecanoyl + 0.00793966 Ubiquinone-8 + 0.00180606 Peptidoglycan polymer (n subunits) + 0.00180606 glycerol teichoic acid (n=45), linked, unsubstituted + 0.00180606 glycerol teichoic acid (n=45), linked, D-ala substituted + 0.00180606 glycerol teichoic acid (n=45), linked, glucose substituted + 0.00858713 Diisoheptadecanoylphosphatidylethanolamine + 0.00858713 Dianteisoheptadecanoylphosphatidylethanolamine + 0.00858713 Diisoheptadecanoylphosphatidylglycerol + 0.00858713 Dianteisoheptadecanoylphosphatidylglycerol + 0.00180606 Stearoyllipoteichoic acid (n=24), linked, unsubstituted + 0.00180606 Isoheptadecanoyllipoteichoic acid (n=24), linked, unsubstituted + 0.00180606 Anteisoheptadecanoyllipoteichoic acid (n=24), linked, unsubstituted + 0.00180606 Stearoyllipoteichoic acid (n=24), linked, glucose substituted + 0.00180606 Isoheptadecanoyllipoteichoic acid (n=24), linked, glucose substituted + 0.00180606 Anteisoheptadecanoyllipoteichoic acid (n=24), linked, glucose substituted + 0.00180606 Stearoyllipoteichoic acid (n=24), linked, N-acetyl-D-glucosamine + 0.00180606 Isoheptadecanoyllipoteichoic acid (n=24), linked, N-acetyl-D-glucosamine + 0.00180606 Anteisoheptadecanoyllipoteichoic acid (n=24), linked, N-acetyl-D-glucosamine + 0.00180606 Stearoyllipoteichoic acid (n=24), linked, D-alanine substituted + 0.00180606 Isoheptadecanoyllipoteichoic acid (n=24), linked, D-alanine substituted + 0.00180606 Anteisoheptadecanoyllipoteichoic acid (n=24), linked, D-alanine substituted + 0.00858713 Stearoylcardiolipin (B. subtilis) + 0.00858713 Isoheptadecanoylcardiolipin (B. subtilis) + 0.00858713 Anteisoheptadecanoylcardiolipin (B. subtilis) + Protein biosynthesis + DNA replication + RNA transcription => 45.354 H2O + 41.257 ADP + 41.2491 Phosphate + 0.18489 PPi + 0.00793966 Dimethylbenzimidazole + 0.00793966 Cobinamide + Biomass + 0.00793966 apo-ACP + 0.00722423 Peptidoglycan polymer (n-1 subunits)